Pyrimidine metabolism in Geotalea uraniireducens Rf4
Subsystem of KBase model GCF_000016745.1, a genome-scale metabolic model of Geotalea uraniireducens Rf4. It holds 28 reactions and 25 genes.
The model file names no subsystems; reactions are grouped by the subsystem or pathway that their identifiers have in BiGG, VMH, KEGG or MetaCyc, so a group may be only a fragment of its pathway.

1. ATP:CMP phosphotransferase (rxn00364_c0), EC 2.7.4.14, 2.7.4.25
   ATP + CMP + H+ <-> ADP + CDP  (cytosol)
   Genes: GURA_RS14295 and GURA_RS07450

2. ATP:CDP phosphotransferase (rxn00409_c0), EC 2.7.4.6
   ATP + CDP <-> ADP + CTP  (cytosol)
   Genes: GURA_RS08045

3. UTP:ammonia ligase(ADP-forming) (rxn00410_c0), EC 6.3.4.2
   ATP + NH3 + UTP <-> ADP + Phosphate + CTP + 2 H+  (cytosol)
   Genes: GURA_RS15160

4. 2'-Deoxyuridine 5'-triphosphate:oxydized-thioredoxin 2'-oxidoreductase (rxn05235_c0), EC 1.17.4.2
   CTP + trdrd -> H2O + dCTP + trdox  (cytosol)

5. ATP:dCDP phosphotransferase (rxn01673_c0), EC 2.7.4.6
   ATP + dCDP <-> ADP + dCTP  (cytosol)
   Genes: GURA_RS08045

6. NADPH:oxidized-thioredoxin oxidoreductase (rxn05289_c0), EC 1.6.4.5, 1.8.1.9
   NADPH + H+ + trdox <-> NADP + trdrd  (cytosol)
   Genes: GURA_RS20505 and GURA_RS14730

7. ATP:dCMP phosphotransferase (rxn01219_c0), EC 2.7.4.14, 2.7.4.25
   ATP + H+ + dCMP <-> ADP + dCDP  (cytosol)
   Genes: GURA_RS14295 and GURA_RS07450

8. Cytosine aminohydrolase (rxn00717_c0), EC 3.5.4.1
   H2O + H+ + Cytosine -> NH3 + Uracil  (cytosol)
   Genes: GURA_RS21145

9. uracil hydro-lyase (adding D-ribose 5-phosphate;pseudouridine-5'-phosphate-forming) (rxn00776_c0), EC 3.2.-.-, 4.2.1.70
   Uracil + ribose-5-phosphate -> H2O + Pseudouridine 5'-phosphate  (cytosol)
   Genes: (GURA_RS05305 and GURA_RS09640) or (GURA_RS14970 and GURA_RS12755 and GURA_RS08165 and GURA_RS04460)

10. UMP:diphosphate phospho-alpha-D-ribosyltransferase (rxn00711_c0), EC 2.4.2.9
   Uracil + PRPP -> PPi + H+ + UMP  (cytosol)
   Genes: GURA_RS09400

11. ATP:UMP phosphotransferase (rxn00119_c0), EC 2.7.4.14, 2.7.4.22, 2.7.4.4
   ATP + H+ + UMP -> ADP + UDP  (cytosol)

12. deoxyuridine:orthophosphate 2-deoxy-D-ribosyltransferase (rxn01799_c0), EC 2.4.2.1, 2.4.2.23, 2.4.2.3
   Phosphate + Deoxyuridine <-> Uracil + deoxyribose-1-phosphate  (cytosol)
   Genes: GURA_RS02740

13. dCMP aminohydrolase (rxn01217_c0), EC 3.5.4.12
   H2O + H+ + dCMP -> NH3 + dUMP  (cytosol)
   Genes: GURA_RS11085

14. 2'-Deoxyuridine 5'-monophosphate phosphohydrolase (rxn01521_c0), EC 3.1.3.5
   H2O + dUMP -> Phosphate + Deoxyuridine  (cytosol)
   Genes: GURA_RS13325

15. 5,10-Methylenetetrahydrofolate:dUMP C-methyltransferase (rxn01520_c0), EC 2.1.1.45
   5-10-Methylenetetrahydrofolate + dUMP -> dTMP + Dihydrofolate  (cytosol)

16. ATP:dTMP phosphotransferase (rxn01513_c0), EC 2.7.4.12, 2.7.4.13, 2.7.4.9
   ATP + H+ + dTMP <-> ADP + dTDP  (cytosol)
   Genes: GURA_RS16055

17. ATP:dTDP phosphotransferase (rxn01512_c0), EC 2.7.4.6
   ATP + dTDP <-> ADP + TTP  (cytosol)
   Genes: GURA_RS08045

18. Orotidine-5'-phosphate:diphosphate phospho-alpha-D-ribosyl-transferase (rxn01362_c0), EC 2.4.2.10
   PRPP + Orotate -> PPi + H+ + Orotidylic acid  (cytosol)
   Genes: GURA_RS10495

19. orotidine-5'-phosphate carboxy-lyase (UMP-forming) (rxn00710_c0), EC 4.1.1.23
   H+ + Orotidylic acid -> CO2 + UMP  (cytosol)
   Genes: GURA_RS14235

20. (S)-Dihydroorotate amidohydrolase (rxn01465_c0), EC 3.5.2.3
   H2O + S-Dihydroorotate <-> H+ + N-Carbamoyl-L-aspartate  (cytosol)
   Genes: GURA_RS09410

21. ITP:cytidine 5'-phosphotransferase (rxn00707_c0), EC 2.7.1.48
   ITP + Cytidine <-> CMP + H+ + IDP  (cytosol)
   Genes: GURA_RS14295 and GURA_RS07450

22. ATP:dUDP phosphotransferase (rxn01678_c0), EC 2.7.4.6
   ATP + dUDP <-> ADP + dUTP  (cytosol)
   Genes: GURA_RS08045

23. dUTP nucleotidohydrolase (rxn01519_c0), EC 3.6.1.19, 3.6.1.23
   H2O + dUTP -> PPi + 2 H+ + dUMP  (cytosol)
   Genes: GURA_RS09660

24. 5-Methylcytosine aminohydrolase (rxn01025_c0), EC 3.5.4.1
   H2O + H+ + 5-Methylcytosine -> NH3 + Thymine  (cytosol)
   Genes: GURA_RS21145

25. hydrogen-carbonate:L-glutamine amido-ligase (ADP-forming, carbamate-phosphorylating) (rxn00414_c0), EC 6.3.5.5
   H2O + 2 ATP + L-Glutamine + H2CO3 -> 2 ADP + Phosphate + L-Glutamate + 2 H+ + Carbamoylphosphate  (cytosol)
   Genes: GURA_RS09445 and GURA_RS09415

26. Carbamoyl-phosphate:L-aspartate carbamoyltransferase (rxn01018_c0), EC 2.1.3.2
   L-Aspartate + Carbamoylphosphate -> Phosphate + H+ + N-Carbamoyl-L-aspartate  (cytosol)
   Genes: GURA_RS09405

27. ATP:UDP phosphotransferase (rxn00117_c0), EC 2.7.4.6
   ATP + UDP <-> ADP + UTP  (cytosol)
   Genes: GURA_RS08045

28. UTP:L-glutamine amido-ligase (ADP-forming) (rxn00412_c0), EC 6.3.4.2
   H2O + ATP + L-Glutamine + UTP -> ADP + Phosphate + L-Glutamate + CTP + 2 H+  (cytosol)
   Genes: GURA_RS15160